Biosynthesis of amino acids - Pseudanabaena sp. ABRG5-3
KEGG pathway pser01230
Organism: Pseudanabaena sp. ABRG5-3 (Prokaryotes > Bacteria > Cyanobacteriota > Pseudanabaena)
Projected from a reference pathway through KEGG orthologs, so not all of it need apply to this organism.
Class: Pathway map

This map presents a modular architecture of the biosynthesis pathways of twenty amino acids, which may be viewed as consisting of the core part and its extensions. The core part is the KEGG module for conversion of three-carbon compounds from glyceraldehyde-3P to pyruvate, together with the pathways around serine and glycine. This KEGG module is the most conserved one in the KEGG MODULE database and is found in almost all the completely sequenced genomes. The extensions are the pathways containing the reaction modules RM001, RM033, RM032, and RM002 for biosynthesis of branched-chain amino acids (left) and basic amino acids (bottom), and the pathways for biosynthesis of histidine and aromatic amino acids (top right). It is interesting to note that the so-called essential amino acids that cannot be synthesized in human and other organisms generally appear in these extensions. Furthermore, the bottom extension of basic amino acids appears to be most divergent containing multiple pathways for lysine biosynthesis and multiple gene sets for arginine biosynthesis.

## Valine/isoleucine biosynthesis, pyruvate => valine / 2-oxobutanoate => isoleucine (module M00019, complete in this genome)
1. Pyruvate => (S)-2-Acetolactate. (S)-2-Acetolactate + CO2 <=> 2 Pyruvate (R00226, EC 2.2.1.6). Catalysed by acetolactate synthase I/II/III large subunit: ilvB (ABRG53_0324), ilvB (ABRG53_3196); acetolactate synthase I/III small subunit: ilvH (ABRG53_1122).
2. (S)-2-Acetolactate <=> 3-Hydroxy-3-methyl-2-oxobutanoic acid (R05071, EC 1.1.1.86). Catalysed by ketol-acid reductoisomerase: ilvC (ABRG53_1375).
3. 3-Hydroxy-3-methyl-2-oxobutanoic acid => (R)-2,3-Dihydroxy-3-methylbutanoate. (R)-2,3-Dihydroxy-3-methylbutanoate + NADP+ <=> 3-Hydroxy-3-methyl-2-oxobutanoic acid + NADPH + H+ (R04440, EC 1.1.1.86). Catalysed by ketol-acid reductoisomerase: ilvC.
Alternative to steps 2-3: (S)-2-Acetolactate => (R)-2,3-Dihydroxy-3-methylbutanoate. (R)-2,3-Dihydroxy-3-methylbutanoate + NADP+ <=> (S)-2-Acetolactate + NADPH + H+ (R04439, EC 1.1.1.86). Catalysed by ketol-acid reductoisomerase: ilvC.
4. (R)-2,3-Dihydroxy-3-methylbutanoate => 3-Methyl-2-oxobutanoic acid. (R)-2,3-Dihydroxy-3-methylbutanoate <=> 3-Methyl-2-oxobutanoic acid + H2O (R04441, EC 4.2.1.9). Catalysed by dihydroxy-acid dehydratase: ilvD (ABRG53_3281).
5. 3-Methyl-2-oxobutanoic acid <=> L-Valine. L-Valine + 2-Oxoglutarate <=> 3-Methyl-2-oxobutanoic acid + L-Glutamate (R01214, EC 2.6.1.42). Catalysed by branched-chain amino acid aminotransferase: ilvE (ABRG53_1099).
6. New starting compound: 2-Oxobutanoate => (S)-2-Aceto-2-hydroxybutanoate. Pyruvate + 2-Oxobutanoate <=> (S)-2-Aceto-2-hydroxybutanoate + CO2 (R08648, EC 2.2.1.6). Catalysed by acetolactate synthase I/II/III large subunit: ilvB; acetolactate synthase I/III small subunit: ilvH.
7. (S)-2-Aceto-2-hydroxybutanoate <=> (R)-3-Hydroxy-3-methyl-2-oxopentanoate (R05069, EC 1.1.1.86). Catalysed by ketol-acid reductoisomerase: ilvC.
8. (R)-3-Hydroxy-3-methyl-2-oxopentanoate => (R)-2,3-Dihydroxy-3-methylpentanoate. (R)-2,3-Dihydroxy-3-methylpentanoate + NADP+ <=> (R)-3-Hydroxy-3-methyl-2-oxopentanoate + NADPH + H+ (R05068, EC 1.1.1.86). Catalysed by ketol-acid reductoisomerase: ilvC.
9. (R)-2,3-Dihydroxy-3-methylpentanoate => (S)-3-Methyl-2-oxopentanoic acid. (R)-2,3-Dihydroxy-3-methylpentanoate <=> (S)-3-Methyl-2-oxopentanoic acid + H2O (R05070, EC 4.2.1.9). Catalysed by dihydroxy-acid dehydratase: ilvD.
10. (S)-3-Methyl-2-oxopentanoic acid <=> L-Isoleucine. L-Isoleucine + 2-Oxoglutarate <=> (S)-3-Methyl-2-oxopentanoic acid + L-Glutamate (R02199, EC 2.6.1.42). Catalysed by branched-chain amino acid aminotransferase: ilvE.

## Lysine biosynthesis, DAP aminotransferase pathway, aspartate => lysine (module M00527, complete in this genome)
1. L-Aspartate => 4-Phospho-L-aspartate. ATP + L-Aspartate <=> ADP + 4-Phospho-L-aspartate (R00480, EC 2.7.2.4). Catalysed by aspartate kinase: lysC (ABRG53_1393).
2. 4-Phospho-L-aspartate => L-Aspartate 4-semialdehyde. L-Aspartate 4-semialdehyde + Orthophosphate + NADP+ <=> 4-Phospho-L-aspartate + NADPH + H+ (R02291, EC 1.2.1.11). Catalysed by aspartate-semialdehyde dehydrogenase: asd (ABRG53_1013).
3. L-Aspartate 4-semialdehyde => (2S,4S)-4-Hydroxy-2,3,4,5-tetrahydrodipicolinate. L-Aspartate 4-semialdehyde + Pyruvate <=> (2S,4S)-4-Hydroxy-2,3,4,5-tetrahydrodipicolinate + H2O (R10147, EC 4.3.3.7). Catalysed by 4-hydroxy-tetrahydrodipicolinate synthase: dapA (ABRG53_1012).
4. (2S,4S)-4-Hydroxy-2,3,4,5-tetrahydrodipicolinate => 2,3,4,5-Tetrahydrodipicolinate. 2,3,4,5-Tetrahydrodipicolinate + NAD+ + H2O <=> (2S,4S)-4-Hydroxy-2,3,4,5-tetrahydrodipicolinate + NADH + H+ (R04198, EC 1.17.1.8). Catalysed by 4-hydroxy-tetrahydrodipicolinate reductase: dapB (ABRG53_1792). Alternatively: 2,3,4,5-Tetrahydrodipicolinate + NADP+ + H2O <=> (2S,4S)-4-Hydroxy-2,3,4,5-tetrahydrodipicolinate + NADPH + H+ (R04199, EC 1.17.1.8). Catalysed by 4-hydroxy-tetrahydrodipicolinate reductase: dapB.
5. 2,3,4,5-Tetrahydrodipicolinate => LL-2,6-Diaminoheptanedioate. LL-2,6-Diaminoheptanedioate + 2-Oxoglutarate <=> 2,3,4,5-Tetrahydrodipicolinate + L-Glutamate + H2O (R07613, EC 2.6.1.83). Catalysed by LL-diaminopimelate aminotransferase: ABRG53_3116, ABRG53_4296.
6. LL-2,6-Diaminoheptanedioate <=> meso-2,6-Diaminoheptanedioate (R02735, EC 5.1.1.7). Catalysed by diaminopimelate epimerase: dapF (ABRG53_1961).
7. meso-2,6-Diaminoheptanedioate => L-Lysine. meso-2,6-Diaminoheptanedioate <=> L-Lysine + CO2 (R00451, EC 4.1.1.20). Catalysed by diaminopimelate decarboxylase: lysA (ABRG53_1726).

## Glycolysis, core module involving three-carbon compounds (module M00002, complete in this genome)
1. Glycerone phosphate <=> D-Glyceraldehyde 3-phosphate. D-Glyceraldehyde 3-phosphate <=> Glycerone phosphate (R01015, EC 5.3.1.1). Catalysed by triosephosphate isomerase (TIM): tpiA (ABRG53_0163).
2. D-Glyceraldehyde 3-phosphate <=> 3-Phospho-D-glyceroyl phosphate. D-Glyceraldehyde 3-phosphate + Orthophosphate + NAD+ <=> 3-Phospho-D-glyceroyl phosphate + NADH + H+ (R01061, EC 1.2.1.12, 1.2.1.59). Catalysed by glyceraldehyde 3-phosphate dehydrogenase (phosphorylating): gap1 (ABRG53_3935); glyceraldehyde-3-phosphate dehydrogenase (NAD(P)+) (phosphorylating): gap2 (ABRG53_3610). Alternatively: D-Glyceraldehyde 3-phosphate + Orthophosphate + NADP+ <=> 3-Phospho-D-glyceroyl phosphate + NADPH + H+ (R01063, EC 1.2.1.59). Catalysed by glyceraldehyde-3-phosphate dehydrogenase (NAD(P)+) (phosphorylating): gap2.
3. 3-Phospho-D-glyceroyl phosphate <=> 3-Phospho-D-glycerate. ATP + 3-Phospho-D-glycerate <=> ADP + 3-Phospho-D-glyceroyl phosphate (R01512, EC 2.7.2.3). Catalysed by phosphoglycerate kinase: pgk (ABRG53_1149).
4. 3-Phospho-D-glycerate <=> 2-Phospho-D-glycerate. 2-Phospho-D-glycerate <=> 3-Phospho-D-glycerate (R01518, EC 5.4.2.12). Catalysed by 2,3-bisphosphoglycerate-independent phosphoglycerate mutase: ABRG53_1394.
5. 2-Phospho-D-glycerate <=> Phosphoenolpyruvate. 2-Phospho-D-glycerate <=> Phosphoenolpyruvate + H2O (R00658, EC 4.2.1.11). Catalysed by enolase 1/2/3: eno (ABRG53_0831).
6. Phosphoenolpyruvate => Pyruvate. ATP + Pyruvate <=> ADP + Phosphoenolpyruvate (R00200, EC 2.7.1.40). Catalysed by pyruvate kinase: pykF (ABRG53_1658), pykF (ABRG53_3012).

## Tryptophan biosynthesis, chorismate => tryptophan (module M00023, complete in this genome)
1. Chorismate => Anthranilate. Chorismate + Ammonia <=> Anthranilate + Pyruvate + H2O (R00985, EC 4.1.3.27). Catalysed by anthranilate synthase component I: trpE (ABRG53_1404); anthranilate synthase component II: trpG (ABRG53_0690). Alternatively: Chorismate + L-Glutamine <=> Anthranilate + Pyruvate + L-Glutamate (R00986, EC 4.1.3.27). Catalysed by anthranilate synthase component I: trpE; anthranilate synthase component II: trpG.
2. Anthranilate => N-(5-Phospho-D-ribosyl)anthranilate. N-(5-Phospho-D-ribosyl)anthranilate + Diphosphate <=> Anthranilate + 5-Phospho-alpha-D-ribose 1-diphosphate (R01073, EC 2.4.2.18). Catalysed by anthranilate phosphoribosyltransferase: trpD (ABRG53_2387).
3. N-(5-Phospho-D-ribosyl)anthranilate <=> 1-(2-Carboxyphenylamino)-1-deoxy-D-ribulose 5-phosphate (R03509, EC 5.3.1.24). Catalysed by phosphoribosylanthranilate isomerase: ABRG53_2972.
4. 1-(2-Carboxyphenylamino)-1-deoxy-D-ribulose 5-phosphate => Indoleglycerol phosphate. 1-(2-Carboxyphenylamino)-1-deoxy-D-ribulose 5-phosphate <=> Indoleglycerol phosphate + CO2 + H2O (R03508, EC 4.1.1.48). Catalysed by indole-3-glycerol phosphate synthase: trpC (ABRG53_3607).
5. Indoleglycerol phosphate => L-Tryptophan. L-Serine + Indoleglycerol phosphate <=> L-Tryptophan + D-Glyceraldehyde 3-phosphate + H2O (R02722, EC 4.2.1.20). Catalysed by tryptophan synthase alpha chain: trpA (ABRG53_2949); tryptophan synthase beta chain: trpB (ABRG53_1173).

## Threonine biosynthesis, aspartate => homoserine => threonine (module M00018, complete in this genome)
1. L-Aspartate => 4-Phospho-L-aspartate. Reaction R00480 (lysC), as in step 1 of module M00527.
2. 4-Phospho-L-aspartate => L-Aspartate 4-semialdehyde. Reaction R02291 (asd), as in step 2 of module M00527.
3. L-Aspartate 4-semialdehyde => L-Homoserine. L-Homoserine + NAD+ <=> L-Aspartate 4-semialdehyde + NADH + H+ (R01773, EC 1.1.1.3). Catalysed by homoserine dehydrogenase: thrA (ABRG53_2689). Alternatively: L-Homoserine + NADP+ <=> L-Aspartate 4-semialdehyde + NADPH + H+ (R01775, EC 1.1.1.3). Catalysed by homoserine dehydrogenase: thrA.
4. L-Homoserine => O-Phospho-L-homoserine. ATP + L-Homoserine <=> ADP + O-Phospho-L-homoserine (R01771, EC 2.7.1.39). Catalysed by homoserine kinase: thrB (ABRG53_1074).
5. O-Phospho-L-homoserine => L-Threonine. O-Phospho-L-homoserine + H2O <=> L-Threonine + Orthophosphate (R01466, EC 4.2.3.1). Catalysed by threonine synthase: thrC (ABRG53_1787), thrC (ABRG53_2459).

## Ornithine biosynthesis, glutamate => ornithine (module M00028, complete in this genome)
1. L-Glutamate => N-Acetyl-L-glutamate. Acetyl-CoA + L-Glutamate <=> CoA + N-Acetyl-L-glutamate (R00259, EC 2.3.1.1). Catalysed by glutamate N-acetyltransferase / amino-acid N-acetyltransferase: argJ (ABRG53_2632).
2. N-Acetyl-L-glutamate => N-Acetyl-L-glutamate 5-phosphate. ATP + N-Acetyl-L-glutamate <=> ADP + N-Acetyl-L-glutamate 5-phosphate (R02649, EC 2.7.2.8). Catalysed by acetylglutamate kinase: argB (ABRG53_2281).
3. N-Acetyl-L-glutamate 5-phosphate => N-Acetyl-L-glutamate 5-semialdehyde. N-Acetyl-L-glutamate 5-semialdehyde + Orthophosphate + NADP+ <=> N-Acetyl-L-glutamate 5-phosphate + NADPH + H+ (R03443, EC 1.2.1.38). Catalysed by N-acetyl-gamma-glutamyl-phosphate reductase: argC (ABRG53_2471).
4. N-Acetyl-L-glutamate 5-semialdehyde => N-Acetylornithine. N-Acetylornithine + 2-Oxoglutarate <=> N-Acetyl-L-glutamate 5-semialdehyde + L-Glutamate (R02283, EC 2.6.1.11). Catalysed by acetylornithine/N-succinyldiaminopimelate aminotransferase: ABRG53_2467.
5. N-Acetylornithine => L-Ornithine. N-Acetylornithine + L-Glutamate <=> L-Ornithine + N-Acetyl-L-glutamate (R02282, EC 2.3.1.35). Catalysed by glutamate N-acetyltransferase / amino-acid N-acetyltransferase: argJ.

## Pentose phosphate pathway, non-oxidative phase, fructose-6P => ribose-5P (module M00007, complete in this genome)
1. D-Fructose 6-phosphate + D-Glyceraldehyde 3-phosphate <=> D-Erythrose 4-phosphate + D-Xylulose 5-phosphate (R01067, EC 2.2.1.1). Catalysed by transketolase: tktA (ABRG53_2260).
2. D-Erythrose 4-phosphate + D-Fructose 6-phosphate <=> Sedoheptulose 7-phosphate + D-Glyceraldehyde 3-phosphate. Sedoheptulose 7-phosphate + D-Glyceraldehyde 3-phosphate <=> D-Erythrose 4-phosphate + D-Fructose 6-phosphate (R08575, EC 2.2.1.2). Catalysed by transaldolase: tal (ABRG53_0676).
3. Sedoheptulose 7-phosphate + D-Glyceraldehyde 3-phosphate <=> D-Ribose 5-phosphate + D-Xylulose 5-phosphate (R01641, EC 2.2.1.1). Catalysed by transketolase: tktA.
4. D-Xylulose 5-phosphate <=> D-Ribulose 5-phosphate. D-Ribulose 5-phosphate <=> D-Xylulose 5-phosphate (R01529, EC 5.1.3.1). Catalysed by ribulose-phosphate 3-epimerase: rpe (ABRG53_2895).
5. D-Ribulose 5-phosphate <=> D-Ribose 5-phosphate. D-Ribose 5-phosphate <=> D-Ribulose 5-phosphate (R01056, EC 5.3.1.6). Catalysed by ribose 5-phosphate isomerase A: rpiA (ABRG53_0927).

## Citrate cycle, first carbon oxidation, oxaloacetate => 2-oxoglutarate (module M00010, complete in this genome)
1. Oxaloacetate + Acetyl-CoA => Citrate. Citrate + CoA <=> Acetyl-CoA + H2O + Oxaloacetate (R00351, EC 2.3.3.1, 2.3.3.5). Catalysed by citrate synthase: gltA (ABRG53_4095).
2. Citrate => Isocitrate. Citrate <=> cis-Aconitate + H2O (R01325, EC 4.2.1.3). Catalysed by aconitate hydratase 2 / 2-methylisocitrate dehydratase: acnB (ABRG53_0075). Then: Isocitrate <=> cis-Aconitate + H2O (R01900, EC 4.2.1.3). Catalysed by aconitate hydratase 2 / 2-methylisocitrate dehydratase: acnB. Alternatively: Citrate <=> Isocitrate (R01324, EC 4.2.1.3). Catalysed by aconitate hydratase 2 / 2-methylisocitrate dehydratase: acnB.
3. Isocitrate => 2-Oxoglutarate. Isocitrate + NADP+ <=> Oxalosuccinate + NADPH + H+ (R01899, EC 1.1.1.42). Catalysed by isocitrate dehydrogenase: ABRG53_f053. Then: Oxalosuccinate <=> 2-Oxoglutarate + CO2 (R00268, EC 1.1.1.42). Catalysed by isocitrate dehydrogenase: ABRG53_f053. Alternatively: Isocitrate + NADP+ <=> 2-Oxoglutarate + CO2 + NADPH + H+ (R00267, EC 1.1.1.42). Catalysed by isocitrate dehydrogenase: ABRG53_f053.

## Proline biosynthesis, glutamate => proline (module M00015, complete in this genome)
1. L-Glutamate => L-Glutamyl 5-phosphate. ATP + L-Glutamate <=> ADP + L-Glutamyl 5-phosphate (R00239, EC 2.7.2.11). Catalysed by glutamate 5-kinase: proB (ABRG53_1596).
2. L-Glutamyl 5-phosphate => L-Glutamate 5-semialdehyde. L-Glutamate 5-semialdehyde + Orthophosphate + NADP+ <=> L-Glutamyl 5-phosphate + NADPH + H+ (R03313, EC 1.2.1.41). Catalysed by glutamate-5-semialdehyde dehydrogenase: ABRG53_1229, ABRG53_2403.
3. L-Glutamate 5-semialdehyde => (S)-1-Pyrroline-5-carboxylate. L-Glutamate 5-semialdehyde <=> (S)-1-Pyrroline-5-carboxylate + H2O (R03314). Non-enzymatic.
4. (S)-1-Pyrroline-5-carboxylate => L-Proline. L-Proline + NADP+ <=> (S)-1-Pyrroline-5-carboxylate + NADPH + H+ (R01251, EC 1.5.1.2). Catalysed by pyrroline-5-carboxylate reductase: proC (ABRG53_4083).

## Arginine biosynthesis, ornithine => arginine (module M00844, complete in this genome)
1. Carbamoyl phosphate + L-Ornithine => L-Citrulline. Carbamoyl phosphate + L-Ornithine <=> Orthophosphate + L-Citrulline (R01398, EC 2.1.3.3). Catalysed by ornithine carbamoyltransferase: argF (ABRG53_2664).
2. L-Citrulline + L-Aspartate => N-(L-Arginino)succinate. ATP + L-Citrulline + L-Aspartate <=> AMP + Diphosphate + N-(L-Arginino)succinate (R01954, EC 6.3.4.5). Catalysed by argininosuccinate synthase: argG (ABRG53_3505).
3. N-(L-Arginino)succinate => L-Arginine + Fumarate. N-(L-Arginino)succinate <=> Fumarate + L-Arginine (R01086, EC 4.3.2.1). Catalysed by argininosuccinate lyase: argH (ABRG53_1523).

## Cysteine biosynthesis, serine => cysteine (module M00021, complete in this genome)
1. L-Serine => O-Acetyl-L-serine. L-Serine + Acetyl-CoA <=> O-Acetyl-L-serine + CoA (R00586, EC 2.3.1.30). Catalysed by serine O-acetyltransferase: cysE (ABRG53_2757), cysE (ABRG53_c054), nifP (ABRG53_d038).
2. O-Acetyl-L-serine + Hydrogen sulfide => L-Cysteine. O-Acetyl-L-serine + Hydrogen sulfide <=> L-Cysteine + Acetate (R00897, EC 2.5.1.47). Catalysed by cysteine synthase: cysK (ABRG53_0909), cysM (ABRG53_3136), cysK (ABRG53_c053).

## Histidine biosynthesis, PRPP => histidine (module M00026, partly present)
1. 5-Phospho-alpha-D-ribose 1-diphosphate => 1-(5-Phospho-D-ribosyl)-ATP. 1-(5-Phospho-D-ribosyl)-ATP + Diphosphate <=> ATP + 5-Phospho-alpha-D-ribose 1-diphosphate (R01071, EC 2.4.2.17). Catalysed by ATP phosphoribosyltransferase: hisG (ABRG53_4174); ATP phosphoribosyltransferase regulatory subunit: hisZ (ABRG53_2986).
2. 1-(5-Phospho-D-ribosyl)-ATP => Phosphoribosyl-AMP. 1-(5-Phospho-D-ribosyl)-ATP + H2O <=> Phosphoribosyl-AMP + Diphosphate (R04035, EC 3.6.1.31). Catalysed by phosphoribosyl-ATP pyrophosphohydrolase: hisE (ABRG53_3272).
3. Phosphoribosyl-AMP => 5-(5-Phospho-D-ribosylaminoformimino)-1-(5-phosphoribosyl)-imidazole-4-carboxamide. Phosphoribosyl-AMP + H2O <=> 5-(5-Phospho-D-ribosylaminoformimino)-1-(5-phosphoribosyl)-imidazole-4-carboxamide (R04037, EC 3.5.4.19). Catalysed by phosphoribosyl-AMP cyclohydrolase: hisI (ABRG53_0047), hisI (ABRG53_1494).
4. 5-(5-Phospho-D-ribosylaminoformimino)-1-(5-phosphoribosyl)-imidazole-4-carboxamide <=> N-(5'-Phospho-D-1'-ribulosylformimino)-5-amino-1-(5''-phospho-D-ribosyl)-4-imidazolecarboxamide (R04640, EC 5.3.1.16). Catalysed by phosphoribosylformimino-5-aminoimidazole carboxamide ribotide isomerase: hisA (ABRG53_4192).
5. N-(5'-Phospho-D-1'-ribulosylformimino)-5-amino-1-(5''-phospho-D-ribosyl)-4-imidazolecarboxamide => D-erythro-1-(Imidazol-4-yl)glycerol 3-phosphate. N-(5'-Phospho-D-1'-ribulosylformimino)-5-amino-1-(5''-phospho-D-ribosyl)-4-imidazolecarboxamide + L-Glutamine <=> D-erythro-1-(Imidazol-4-yl)glycerol 3-phosphate + 1-(5'-Phosphoribosyl)-5-amino-4-imidazolecarboxamide + L-Glutamate (R04558, EC 4.3.2.10). Catalysed by imidazole glycerol-phosphate synthase subunit HisF: hisF (ABRG53_1032); imidazole glycerol-phosphate synthase subunit HisH: hisH (ABRG53_0823).
6. D-erythro-1-(Imidazol-4-yl)glycerol 3-phosphate => 3-(Imidazol-4-yl)-2-oxopropyl phosphate. D-erythro-1-(Imidazol-4-yl)glycerol 3-phosphate <=> 3-(Imidazol-4-yl)-2-oxopropyl phosphate + H2O (R03457, EC 4.2.1.19). Catalysed by imidazoleglycerol-phosphate dehydratase: hisB (ABRG53_1763).
7. 3-(Imidazol-4-yl)-2-oxopropyl phosphate => L-Histidinol phosphate. L-Histidinol phosphate + 2-Oxoglutarate <=> 3-(Imidazol-4-yl)-2-oxopropyl phosphate + L-Glutamate (R03243, EC 2.6.1.9). Catalysed by histidinol-phosphate aminotransferase: hisC (ABRG53_2612).
8. L-Histidinol phosphate => L-Histidinol. Reaction R03013. No gene is listed for this step.
9. L-Histidinol => L-Histidinal. L-Histidinol + NAD+ <=> L-Histidinal + NADH + H+ (R03012, EC 1.1.1.23). Catalysed by histidinol dehydrogenase: hisD (ABRG53_2461).
10. L-Histidinal => L-Histidine. L-Histidinal + H2O + NAD+ <=> L-Histidine + NADH + H+ (R01163, EC 1.1.1.23). Catalysed by histidinol dehydrogenase: hisD.

## Methionine biosynthesis, aspartate => homoserine => methionine (module M00017, partly present)
1. L-Aspartate => 4-Phospho-L-aspartate. Reaction R00480 (lysC), as in step 1 of module M00527.
2. 4-Phospho-L-aspartate => L-Aspartate 4-semialdehyde. Reaction R02291 (asd), as in step 2 of module M00527.
3. L-Aspartate 4-semialdehyde => L-Homoserine. Reaction R01773 (thrA), as in step 3 of module M00018. Alternatively: Reaction R01775 (thrA), as in step 3 of module M00018.
4. L-Homoserine => O-Succinyl-L-homoserine. Succinyl-CoA + L-Homoserine <=> CoA + O-Succinyl-L-homoserine (R01777, EC 2.3.1.46). Catalysed by homoserine O-acetyltransferase/O-succinyltransferase: metX (ABRG53_0405).
5. O-Succinyl-L-homoserine => L-Cystathionine. Reaction R03260. No gene is listed for this step.
6. From the product of step 3: L-Homoserine => O-Phospho-L-homoserine. Reaction R01771 (thrB), as in step 4 of module M00018.
7. O-Phospho-L-homoserine => L-Cystathionine. Reaction R13363. No gene is listed for this step.
8. L-Cystathionine => L-Homocysteine. Reaction R01286. No gene is listed for this step.
9. L-Homocysteine => L-Methionine. 5-Methyltetrahydrofolate + L-Homocysteine <=> Tetrahydrofolate + L-Methionine (R00946, EC 2.1.1.13). Catalysed by 5-methyltetrahydrofolate--homocysteine methyltransferase: ABRG53_3941.

## Shikimate pathway, phosphoenolpyruvate + erythrose-4P => chorismate (module M00022, partly present)
1. Phosphoenolpyruvate + D-Erythrose 4-phosphate => 2-Dehydro-3-deoxy-D-arabino-heptonate 7-phosphate. Phosphoenolpyruvate + D-Erythrose 4-phosphate + H2O <=> 2-Dehydro-3-deoxy-D-arabino-heptonate 7-phosphate + Orthophosphate (R01826, EC 2.5.1.54). Catalysed by 3-deoxy-7-phosphoheptulonate synthase: aroF (ABRG53_2247); 3-deoxy-7-phosphoheptulonate synthase: ccmA (ABRG53_0986).
2. 2-Dehydro-3-deoxy-D-arabino-heptonate 7-phosphate => 3-Dehydroquinate. 2-Dehydro-3-deoxy-D-arabino-heptonate 7-phosphate <=> 3-Dehydroquinate + Orthophosphate (R03083, EC 4.2.3.4). Catalysed by 3-dehydroquinate synthase: aroB (ABRG53_1263).
3. 3-Dehydroquinate => 3-Dehydroshikimate. 3-Dehydroquinate <=> 3-Dehydroshikimate + H2O (R03084, EC 4.2.1.10). Catalysed by 3-dehydroquinate dehydratase II: aroQ (ABRG53_0662).
4. 3-Dehydroshikimate => Shikimate. Reaction R02413. No gene is listed for this step.
5. Shikimate => Shikimate 3-phosphate. ATP + Shikimate <=> ADP + Shikimate 3-phosphate (R02412, EC 2.7.1.71). Catalysed by shikimate kinase: aroK (ABRG53_1838).
6. Shikimate 3-phosphate => 5-O-(1-Carboxyvinyl)-3-phosphoshikimate. Phosphoenolpyruvate + Shikimate 3-phosphate <=> Orthophosphate + 5-O-(1-Carboxyvinyl)-3-phosphoshikimate (R03460, EC 2.5.1.19). Catalysed by 3-phosphoshikimate 1-carboxyvinyltransferase: aroA (ABRG53_1119).
7. 5-O-(1-Carboxyvinyl)-3-phosphoshikimate => Chorismate. 5-O-(1-Carboxyvinyl)-3-phosphoshikimate <=> Chorismate + Orthophosphate (R01714, EC 4.2.3.5). Catalysed by chorismate synthase: aroC (ABRG53_1916).

## Phenylalanine biosynthesis, chorismate => phenylpyruvate => phenylalanine (module M00024, partly present)
1. Chorismate <=> Prephenate (R01715, EC 5.4.99.5). Catalysed by chorismate mutase: aroH (ABRG53_3426).
2. Prephenate => Phenylpyruvate. Prephenate <=> Phenylpyruvate + H2O + CO2 (R01373, EC 4.2.1.51). Catalysed by prephenate dehydratase: ABRG53_0366.
3. Phenylpyruvate => L-Phenylalanine. L-Phenylalanine + 2-Oxoglutarate <=> Phenylpyruvate + L-Glutamate (R00694, EC 2.6.1.1, 2.6.1.9). Catalysed by aspartate aminotransferase: aspC (ABRG53_0135); histidinol-phosphate aminotransferase: hisC.

## Isoleucine biosynthesis, pyruvate => 2-oxobutanoate (module M00535, partly present)
1. Pyruvate => (R)-2-Methylmalate. Reaction R07399. No gene is listed for this step.
2. (R)-2-Methylmalate => 2-Methylmaleate. (R)-2-Methylmalate <=> 2-Methylmaleate + H2O (R03896, EC 4.2.1.35). Catalysed by 3-isopropylmalate/(R)-2-methylmalate dehydratase large subunit: leuC (ABRG53_0882); 3-isopropylmalate/(R)-2-methylmalate dehydratase small subunit: leuD (ABRG53_0139).
3. 2-Methylmaleate => D-erythro-3-Methylmalate. 2-Methylmaleate + H2O <=> D-erythro-3-Methylmalate (R03898, EC 4.2.1.35). Catalysed by 3-isopropylmalate/(R)-2-methylmalate dehydratase large subunit: leuC; 3-isopropylmalate/(R)-2-methylmalate dehydratase small subunit: leuD.
4. D-erythro-3-Methylmalate => 2-Oxobutanoate. 2-Oxobutanoate + CO2 + NADH + H+ <=> D-erythro-3-Methylmalate + NAD+ (R00994, EC 1.1.1.85). Catalysed by 3-isopropylmalate dehydrogenase: leuB (ABRG53_2338).

## Formaldehyde assimilation, ribulose monophosphate pathway (module M00345, partly present)
1. D-Ribulose 5-phosphate + Formaldehyde <=> D-arabino-Hex-3-ulose 6-phosphate. Reaction R05338. No gene is listed for this step.
2. D-arabino-Hex-3-ulose 6-phosphate <=> D-Fructose 6-phosphate. Reaction R05339. No gene is listed for this step.
3. D-Fructose 6-phosphate <=> D-Fructose 1,6-bisphosphate. ATP + D-Fructose 6-phosphate <=> ADP + D-Fructose 1,6-bisphosphate (R00756, EC 2.7.1.11). Catalysed by ATP-dependent phosphofructokinase / diphosphate-dependent phosphofructokinase: pfkA (ABRG53_1615), pfkA (ABRG53_4007).
4. D-Fructose 1,6-bisphosphate <=> D-Glyceraldehyde 3-phosphate. D-Fructose 1,6-bisphosphate <=> Glycerone phosphate + D-Glyceraldehyde 3-phosphate (R01068, EC 4.1.2.13). Catalysed by fructose-bisphosphate aldolase, class II: fbaA (ABRG53_2742).

## Further reactions
N-Succinyl-2-L-amino-6-oxoheptanedioate => N-Succinyl-LL-2,6-diaminoheptanedioate. N-Succinyl-LL-2,6-diaminoheptanedioate + 2-Oxoglutarate <=> N-Succinyl-2-L-amino-6-oxoheptanedioate + L-Glutamate (R04475, EC 2.6.1.17). Catalysed by acetylornithine/N-succinyldiaminopimelate aminotransferase: ABRG53_2467.
L-Threonine => 2-Oxobutanoate. L-Threonine <=> 2-Oxobutanoate + Ammonia (R00996, EC 4.3.1.19). Catalysed by threonine dehydratase: ilvA (ABRG53_0871).
L-Methionine => S-Adenosyl-L-methionine. Orthophosphate + Diphosphate + S-Adenosyl-L-methionine <=> ATP + L-Methionine + H2O (R00177, EC 2.5.1.6). Catalysed by S-adenosylmethionine synthetase: ABRG53_1139.
3-Phospho-D-glycerate <=> 3-Phosphonooxypyruvate. 3-Phospho-D-glycerate + NAD+ <=> 3-Phosphonooxypyruvate + NADH + H+ (R01513, EC 1.1.1.95). Catalysed by D-3-phosphoglycerate dehydrogenase / 2-oxoglutarate reductase: serA (ABRG53_1287), ABRG53_1637.
3-(4-Hydroxyphenyl)pyruvate => L-Tyrosine. L-Tyrosine + 2-Oxoglutarate <=> 3-(4-Hydroxyphenyl)pyruvate + L-Glutamate (R00734, EC 2.6.1.1, 2.6.1.9). Catalysed by aspartate aminotransferase: aspC; histidinol-phosphate aminotransferase: hisC.
L-Arogenate => L-Phenylalanine. L-Arogenate <=> L-Phenylalanine + H2O + CO2 (R00691, EC 4.2.1.51). Catalysed by prephenate dehydratase: ABRG53_0366.
D-Ribose 5-phosphate => 5-Phospho-alpha-D-ribose 1-diphosphate. ATP + D-Ribose 5-phosphate <=> AMP + 5-Phospho-alpha-D-ribose 1-diphosphate (R01049, EC 2.7.6.1). Catalysed by ribose-phosphate pyrophosphokinase: ABRG53_0970.
3-Methyl-2-oxobutanoic acid => alpha-Isopropylmalate. alpha-Isopropylmalate + CoA <=> Acetyl-CoA + 3-Methyl-2-oxobutanoic acid + H2O (R01213, EC 2.3.3.13). Catalysed by 2-isopropylmalate synthase: leuA (ABRG53_2809).
alpha-Isopropylmalate => (2R,3S)-3-Isopropylmalate. (2R,3S)-3-Isopropylmalate <=> alpha-Isopropylmalate (R10170, EC 4.2.1.33). Catalysed by 3-isopropylmalate/(R)-2-methylmalate dehydratase large subunit: leuC; 3-isopropylmalate/(R)-2-methylmalate dehydratase small subunit: leuD.
(2R,3S)-3-Isopropylmalate => 4-Methyl-2-oxopentanoate. (2R,3S)-3-Isopropylmalate + NAD+ <=> 4-Methyl-2-oxopentanoate + CO2 + NADH + H+ (R10052, EC 1.1.1.85). Catalysed by 3-isopropylmalate dehydrogenase: leuB.
L-Aspartate <=> Oxaloacetate. L-Aspartate + 2-Oxoglutarate <=> Oxaloacetate + L-Glutamate (R00355, EC 2.6.1.1). Catalysed by aspartate aminotransferase: aspC.
L-Aspartate => L-Asparagine. ATP + L-Aspartate + L-Glutamine + H2O <=> AMP + Diphosphate + L-Asparagine + L-Glutamate (R00578, EC 6.3.5.4). Catalysed by asparagine synthase (glutamine-hydrolysing): asnB (ABRG53_0481), asnB (ABRG53_0488).
L-Glutamate => L-Glutamine. ATP + L-Glutamate + Ammonia <=> ADP + Orthophosphate + L-Glutamine (R00253, EC 6.3.1.2). Catalysed by glutamine synthetase: glnA (ABRG53_0397), glnN (ABRG53_1098).
L-Glutamine => L-Glutamate. 2 L-Glutamate + NADP+ <=> L-Glutamine + 2-Oxoglutarate + NADPH + H+ (R00114, EC 1.4.1.13). Catalysed by glutamate synthase (NADPH) small chain: gltD (ABRG53_1948).
Glycine <=> L-Serine. 5,10-Methylenetetrahydrofolate + Glycine + H2O <=> Tetrahydrofolate + L-Serine (R00945, EC 2.1.2.1). Catalysed by glycine hydroxymethyltransferase: glyA (ABRG53_2655).
L-Serine => Pyruvate. L-Serine <=> Pyruvate + Ammonia (R00220, EC 4.3.1.19). Catalysed by threonine dehydratase: ilvA.
(S)-1-Pyrroline-5-carboxylate => L-Proline. L-Proline + NAD+ <=> (S)-1-Pyrroline-5-carboxylate + NADH + H+ (R01248, EC 1.5.1.2). Catalysed by pyrroline-5-carboxylate reductase: proC.
O-Phospho-L-serine => L-Cysteine. O-Phospho-L-serine + Hydrogen sulfide <=> L-Cysteine + Orthophosphate (R07274, EC 2.5.1.47). Catalysed by cysteine synthase: cysK, cysM.
L-Histidinol => L-Histidine. L-Histidinol + 2 NAD+ + H2O <=> L-Histidine + 2 NADH + 2 H+ (R01158, EC 1.1.1.23). Catalysed by histidinol dehydrogenase: hisD.
L-Leucine <=> 4-Methyl-2-oxopentanoate. L-Leucine + 2-Oxoglutarate <=> 4-Methyl-2-oxopentanoate + L-Glutamate (R01090, EC 2.6.1.42). Catalysed by branched-chain amino acid aminotransferase: ilvE.

## Modules complete in this genome
Lysine biosynthesis, DAP aminotransferase pathway, aspartate => lysine (M00527)
Valine/isoleucine biosynthesis, pyruvate => valine / 2-oxobutanoate => isoleucine (M00019)
Cysteine biosynthesis, serine => cysteine (M00021)
Tryptophan biosynthesis, chorismate => tryptophan (M00023)
Ornithine biosynthesis, glutamate => ornithine (M00028)
Citrate cycle, first carbon oxidation, oxaloacetate => 2-oxoglutarate (M00010)
Glycolysis, core module involving three-carbon compounds (M00002)
PRPP biosynthesis, ribose-5P => PRPP (M00005)
Pentose phosphate pathway, non-oxidative phase, fructose-6P => ribose-5P (M00007)
Proline biosynthesis, glutamate => proline (M00015)
Threonine biosynthesis, aspartate => homoserine => threonine (M00018)
Isoleucine biosynthesis, threonine => 2-oxobutanoate => isoleucine (M00570)
Leucine biosynthesis, 2-oxoisovalerate => 2-oxoisocaproate (M00432)
Arginine biosynthesis, ornithine => arginine (M00844)
